Reactions with no subsystem in an organism or community that the file does not name
Subsystem of lane122s000600_bin.3.p (franciscozorrilla/soil_auxo), a genome-scale metabolic model of an organism or community that the file does not name. It holds 10 reactions and 1 gene.

1. Acyl-CoA dehydrogenase (dodecanoyl-CoA)
   Dodecanoyl-CoA (n-C12:0CoA) + Nicotinamide adenine dinucleotide => Trans-Dodec-2-enoyl-CoA + H+ + Nicotinamide adenine dinucleotide - reduced  (cytosol)

2. Acetyl diaminopimelate deacetylase
   N6 Acetyl LL 2 6 diaminoheptanedioate + H2O + H+ => LL-2,6-Diaminoheptanedioate + Acetate  (cytosol)

3. Cysteine lyase (nadph)
   L-Cysteine + H+ + Nicotinamide adenine dinucleotide phosphate - reduced => L-Alanine + Hydrogen sulfide + Nicotinamide adenine dinucleotide phosphate  (cytosol)
   Genes: NODE_313_length_3235_cov_1_995250_4

4. Biomass reaction
   0.000223 10-Formyltetrahydrofolate + 0.513689 L-Alanine + 0.000223 S-Adenosyl-L-methionine + 0.295792 L-Arginine + 0.241055 L-Asparagine + 0.241055 L-Aspartate + 54.1248 ATP + 0.005205 Calcium + 0.005205 Chloride + 0.000576 Coenzyme A + 0.0001 Co2+ + 0.133508 CTP + 0.000709 Copper + 0.09158 L-Cysteine + 0.026166 DATP + 0.027017 DCTP + 0.027017 DGTP + 0.026166 DTTP + 0.000223 Flavin adenine dinucleotide oxidized + 0.006715 Fe2+ + 0.007808 Iron (Fe3+) + 0.26316 L-Glutamine + 0.26316 L-Glutamate + 0.612638 Glycine + 0.215096 GTP + 48.6015 H2O + 0.094738 L-Histidine + 0.290529 L-Isoleucine + 0.195193 Potassium + 0.450531 L-Leucine + 0.343161 L-Lysine + 0.153686 L-Methionine + 0.008675 Magnesium + 0.000223 5,10-Methylenetetrahydrofolate + 0.000691 Manganese + 0.0001 Menaquinol 8 + 0.001831 Nicotinamide adenine dinucleotide + 0.000447 Nicotinamide adenine dinucleotide phosphate + 0.185265 L-Phenylalanine + 0.221055 L-Proline + 0.000223 Pyridoxal 5'-phosphate + 0.000223 Riboflavin C17H20N4O6 + 0.215792 L-Serine + 0.004338 Sulfate + 0.000223 5,6,7,8-Tetrahydrofolate + 0.000223 Thiamine diphosphate + 0.253687 L-Threonine + 0.056843 L-Tryptophan + 0.137896 L-Tyrosine + 0.1 Undecaprenyl-diphospho-N-acetylmuramoyl-(N-acetylglucosamine)-L-ala-D-glu-meso-2,6-diaminopimeloyl-D-ala-D-ala + 0.144104 UTP + 0.423162 L-Valine + 0.000341 Zinc => 53.95 ADP + 53.95 H+ + 53.9457 Phosphate + 0.773903 Diphosphate  (cytosol)

5. 1 4 dihydroxy 2 naphthoate octaprenyltransferase
   1,4-Dihydroxy-2-naphthoate + Nicotinamide adenine dinucleotide + All-trans-Octaprenyl diphosphate => 2-Demethylmenaquinone 8 + CO2 + Nicotinamide adenine dinucleotide - reduced + Diphosphate  (cytosol)

6. 2C-methyl-D-erythritol 2,4 cyclodiphosphate dehydratase (FRDX)
   2-C-methyl-D-erythritol 2,4-cyclodiphosphate + 2 Reduced ferredoxin + H+ => 2 Oxidized ferredoxin + 1-hydroxy-2-methyl-2-(E)-butenyl 4-diphosphate + H2O  (cytosol)

7. Thymidine kinase GTPThymidine
   GTP + Thymidine => DTMP + GDP + H+  (cytosol)

8. Aromatic amino acid aminotransferase phenylalanine
   (S)-3-Methyl-2-oxopentanoate + L-Phenylalanine <=> L-Isoleucine + Phenylpyruvate  (cytosol)

9. Aromatic amino acid aminotransferase phenylalanine
   Indolepyruvate + L-Phenylalanine <=> Phenylpyruvate + L-Tryptophan  (cytosol)

10. Aromatic amino acid aminotransferase tyrosine
   4-Methyl-2-oxopentanoate + L-Tyrosine <=> 3-(4-Hydroxyphenyl)pyruvate + L-Leucine  (cytosol)